A KEGG organism pathway
Organism: Sulfitobacter sp. D7 (Prokaryotes > Bacteria > Alphaproteobacteria > Sulfitobacter)
The steps and any description are KEGG's general ones. This genome's genes are matched to them by orthology.

Reactions
  2-Furoate => 2-Furoyl-CoA. ATP + 2-Furoate + CoA <=> AMP + Diphosphate + 2-Furoyl-CoA (R02986, EC 6.2.1.31). Catalysed by 2-furoate---CoA ligase: B5M07_03655.
  2-Furoyl-CoA => S-(5-Hydroxy-2-furoyl)-CoA. 2-Furoyl-CoA + Acceptor + H2O <=> S-(5-Hydroxy-2-furoyl)-CoA + Reduced acceptor (R02987, EC 1.3.99.8). Catalysed by 2-furoyl-CoA dehydrogenase large subunit: B5M07_03670; 2-furoyl-CoA dehydrogenase FAD binding subunit: B5M07_03665; 2-furoyl-CoA dehydrogenase 2Fe-2S iron sulfur subunit: B5M07_03660.
  2-Oxoglutaryl-CoA => 2-Oxoglutarate. 2-Oxoglutaryl-CoA + H2O <=> 2-Oxoglutarate + CoA (R10210). Catalysed by 2-oxoglutaroyl-CoA hydrolase: B5M07_03650.

This pathway is Furfural degradation - Sulfitobacter sp. D7.
KEGG pathway suld00365
Class: Metabolism > Xenobiotics biodegradation and metabolism
